Cardiolipin Biosynthesis CL(22:6(4Z,7Z,10Z,13Z,16Z,19Z)/20:5(5Z,8Z,11Z,14Z,17Z)/18:2(9Z,12Z)/20:3(11Z,14Z,17Z)) (SMP0338625)

Organism: Mus musculus
Category: Metabolite Pathway / Metabolic

Description
Cardiolipin (CL) is an important component of the inner mitochondrial membrane where it constitutes about 20% of the total lipid composition. It is essential for the optimal function of numerous enzymes that are involved in mitochondrial energy metabolism (Wikipedia). Cardiolipin biosynthesis occurs mainly in the mitochondria, but there also exists an alternative synthesis route for CDP-diacylglycerol that takes place in the endoplasmic reticulum. This second route may supplement this pathway. All membrane-localized enzymes are coloured dark green in the image. First, dihydroxyacetone phosphate (or glycerone phosphate) from glycolysis is used by the cytosolic enzyme glycerol-3-phosphate dehydrogenase [NAD(+)] to synthesize sn-glycerol 3-phosphate. Second, the mitochondrial outer membrane enzyme glycerol-3-phosphate acyltransferase esterifies an acyl-group to the sn-1 position of sn-glycerol 3-phosphate to form 1-acyl-sn-glycerol 3-phosphate (lysophosphatidic acid or LPA). Third, the enzyme 1-acyl-sn-glycerol-3-phosphate acyltransferase converts LPA into phosphatidic acid (PA or 1,2-diacyl-sn-glycerol 3-phosphate) by esterifying an acyl-group to the sn-2 position of the glycerol backbone. PA is then transferred to the inner mitochondrial membrane to continue cardiolipin synthesis. Fourth, magnesium-dependent phosphatidate cytidylyltransferase catalyzes the conversion of PA into CDP-diacylglycerol. Fifth, CDP-diacylglycerol--glycerol-3-phosphate 3-phosphatidyltransferase synthesizes phosphatidylglycerophosphate (PGP). Sixth, phosphatidylglycerophosphatase and protein-tyrosine phosphatase dephosphorylates PGP to form phosphatidylglycerol (PG). Last, cardiolipin synthase catalyzes the synthesis of cardiolipin by transferring a phosphatidyl group from a second CDP-diacylglycerol to PG. It requires a divalent metal cation cofactor.

Reactions among these elements
1. Dihydroxyacetone phosphate + NADH => Glycerol 3-phosphate + NAD; enzyme: Glycerol-3-phosphate dehydrogenase [NAD(+)], cytoplasmic (Gpd1)
2. Docosahexaenoyl-CoA + Glycerol 3-phosphate => Coenzyme A + LysoPA(22:6(4Z,7Z,10Z,13Z,16Z,19Z)/0:0); enzyme: Glycerol-3-phosphate acyltransferase (Gpam)

Proteins
Glycerol-3-phosphate dehydrogenase [NAD(+)], cytoplasmic (Gpd1, P13707); Glycerol-3-phosphate dehydrogenase [NAD(+)], cytoplasmic (Gpd1, Q5DTS5); 1-Acyl-sn-glycerol-3-phosphate acyltransferase epsilon (Agpat5, Q9D1E8); 1-acyl-sn-glycerol-3-phosphate acyltransferase epsilon (Agpat5, Q8CGN6); Phosphatidate cytidylyltransferase 2 (Cds2, Q99L43); Phosphatidate cytidylyltransferase 2 (Cds2, Q6NSU1); CDP-diacylglycerol--glycerol-3-phosphate 3-phosphatidyltransferase, mitochondrial (Pgs1, Q8BHF7); CDP-diacylglycerol--glycerol-3-phosphate 3-phosphatidyltransferase, mitochondrial (Pgs1, Q8R4R7); Phosphatidylglycerophosphatase and protein-tyrosine phosphatase 1 (Ptpmt1, Q66GT5); Phosphatidylglycerophosphatase and protein-tyrosine phosphatase 1 (Ptpmt1, Q9D622); Glycerol-3-phosphate acyltransferase; Cardiolipin synthase

Genes in the diagram
Gpam, Crls1

Metabolites
Coenzyme A; Cytidine monophosphate; Cytidine triphosphate; Dihydroxyacetone phosphate; Docosahexaenoyl-CoA; Eicosapentaenoyl-CoA; Glycerol 3-phosphate; Hydrogen Ion; LysoPA(22:6(4Z,7Z,10Z,13Z,16Z,19Z)/0:0); NAD; NADH; PA(22:6(4Z,7Z,10Z,13Z,16Z,19Z)/20:5(5Z,8Z,11Z,14Z,17Z)); PG(16:0/16:0); Phosphate; Pyrophosphate; Water

References
PMID 3027100, PMID 3755721, PMID 3015943, PMID 1721057, PMID 16682971, PMID 16141072